One subsystem of Lactobacillus plantarum strain S11T3E (Tjmoutinho/Lactobacillus), a genome-scale metabolic model of Lactiplantibacillus plantarum: 11 reactions and 8 genes.
The model file names no subsystems; reactions are grouped by the subsystem or pathway that their identifiers have in BiGG, VMH, KEGG or MetaCyc, so a group may be only a fragment of its pathway.

- ATP + PAN ⇌ ADP + H+ + 4-phosphopantothenate in the cytosol. ATP:pantothenate 4'-phosphotransferase (EC 2.7.1.33), encoded by 1590_._480_._peg_._1078 or 1590_._480_._peg_._1078.
- CTP + L-Cysteine + 4-phosphopantothenate → PPi + CMP + 2 H+ + (R)-4'-Phosphopantothenoyl-L-cysteine in the cytosol. (R)-4'-Phosphopantothenate:L-cysteine ligase (EC 6.3.2.5), encoded by 1590_._480_._peg_._3181.
- ATP + N-Pantothenoylcysteine ⇌ ADP + H+ + (R)-4'-Phosphopantothenoyl-L-cysteine in the cytosol. ATP:pantothenate 4'-phosphotransferase (EC 2.7.1.33), encoded by 1590_._480_._peg_._1078.
- H+ + (R)-4'-Phosphopantothenoyl-L-cysteine → CO2 + Phosphopantetheine in the cytosol. N-[(R)-4'-Phosphopantothenoyl]-L-cysteine carboxy-lyase (EC 4.1.1.36), encoded by 1590_._480_._peg_._3181 and 1590_._480_._peg_._3181.
- ATP + Phosphopantetheine ⇌ PPi + Dephospho-CoA in the cytosol. ATP:pantetheine-4'-phosphate adenylyltransferase (EC 2.7.7.3), encoded by 1590_._480_._peg_._608.
- ATP + Dephospho-CoA → ADP + CoA + H+ in the cytosol. ATP:dephospho-CoA 3'-phosphotransferase (EC 2.7.1.24), encoded by 1590_._480_._peg_._3087.
- ATP + Pantetheine ⇌ ADP + H+ + Phosphopantetheine in the cytosol. ATP:pantothenate 4'-phosphotransferase (EC 2.7.1.33, 2.7.1.34), encoded by 1590_._480_._peg_._1078.
- ATP + L-Cysteine + 4-phosphopantothenate → PPi + AMP + 2 H+ + (R)-4'-Phosphopantothenoyl-L-cysteine in the cytosol. (R)-4'-Phosphopantothenate:L-cysteine ligase (EC 6.3.2.5, 6.3.2.51), encoded by 1590_._480_._peg_._3181.
- NADP + Pantoate ⇌ NADPH + H+ + 2-Dehydropantoate in the cytosol. (R)-Pantoate:NADP+ 2-oxidoreductase (EC 1.1.1.169), encoded by (1590_._480_._peg_._19 or 1590_._480_._peg_._2534 or 1590_._480_._peg_._2667) or (1590_._480_._peg_._19 or 1590_._480_._peg_._2534 or 1590_._480_._peg_._2667).
- H2O + 3-Methyl-2-oxobutanoate + 5-10-Methylenetetrahydrofolate ⇌ Tetrahydrofolate + 2-Dehydropantoate in the cytosol. 5,10-Methylenetetrahydrofolate:3-methyl-2-oxobutanoate hydroxymethyltransferase (EC 2.1.2.11), encoded by 1590_._480_._peg_._81.
- CoA + apo-ACP → Adenosine 3-5-bisphosphate + ACP in the cytosol. CoA:apo-[acyl-carrier-protein] pantetheinephosphotransferase (EC 2.7.8.-, 2.7.8.7), no gene assigned.

Genes: 1590_._480_._peg_._3181, 1590_._480_._peg_._3087, 1590_._480_._peg_._608, 1590_._480_._peg_._1078, 1590_._480_._peg_._19, 1590_._480_._peg_._2534, 1590_._480_._peg_._2667, 1590_._480_._peg_._81

Subsystem: Pantothenate and CoA biosynthesis